Glyoxylate and dicarboxylate metabolism in Ligilactobacillus salivarius
Subsystem of Lactobacillus salivarius strain 866_LSAL (Tjmoutinho/Lactobacillus), a genome-scale metabolic model of Ligilactobacillus salivarius. It holds 5 reactions and 4 genes.
The model file names no subsystems; reactions are grouped by the subsystem or pathway that their identifiers have in BiGG, VMH, KEGG or MetaCyc, so a group may be only a fragment of its pathway.

- NAD + Glycerate <-> NADH + H+ + Tartronate semialdehyde in the cytosol. (R)-Glycerate:NAD+ oxidoreductase (EC 1.1.1.60), encoded by 1624_._27_._peg_._718 or 1624_._27_._peg_._718.
- NADP + Glycerate <-> NADPH + H+ + Tartronate semialdehyde in the cytosol. (R)-Glycerate:NADP+ oxidoreductase (EC 1.1.1.60), encoded by 1624_._27_._peg_._718 or 1624_._27_._peg_._718.
- NAD + Glycine + Tetrahydrofolate <-> NADH + CO2 + NH3 + 5-10-Methylenetetrahydrofolate in the cytosol. glycine synthase (EC 1.4.4.2, 1.8.1.4, 2.1.2.10), encoded by 1624_._27_._peg_._248.
- H2O + 2-Phosphoglycolate -> Phosphate + Glycolate in the cytosol. 2-Phosphoglycolate phosphohydrolase (EC 3.1.3.18), encoded by 1624_._27_._peg_._1183.
- H+ + Hydroxypyruvate <-> CO2 + Glycolaldehyde in the cytosol. hydroxypyruvate carboxy-lyase (glycolaldehyde-forming) (EC 4.1.1.40), encoded by 1624_._27_._peg_._1587.